Cardiolipin Biosynthesis CL(18:2(9Z,12Z)/20:4(5Z,8Z,11Z,14Z)/20:2(11Z,14Z)/22:5(7Z,10Z,13Z,16Z,19Z)) (SMP0658237)

Organism: Rattus norvegicus
Category: Metabolite Pathway / Metabolic

Description
Cardiolipin (CL) is an important component of the inner mitochondrial membrane where it constitutes about 20% of the total lipid composition. It is essential for the optimal function of numerous enzymes that are involved in mitochondrial energy metabolism (Wikipedia). Cardiolipin biosynthesis occurs mainly in the mitochondria, but there also exists an alternative synthesis route for CDP-diacylglycerol that takes place in the endoplasmic reticulum. This second route may supplement this pathway. All membrane-localized enzymes are coloured dark green in the image. First, dihydroxyacetone phosphate (or glycerone phosphate) from glycolysis is used by the cytosolic enzyme glycerol-3-phosphate dehydrogenase [NAD(+)] to synthesize sn-glycerol 3-phosphate. Second, the mitochondrial outer membrane enzyme glycerol-3-phosphate acyltransferase esterifies an acyl-group to the sn-1 position of sn-glycerol 3-phosphate to form 1-acyl-sn-glycerol 3-phosphate (lysophosphatidic acid or LPA). Third, the enzyme 1-acyl-sn-glycerol-3-phosphate acyltransferase converts LPA into phosphatidic acid (PA or 1,2-diacyl-sn-glycerol 3-phosphate) by esterifying an acyl-group to the sn-2 position of the glycerol backbone. PA is then transferred to the inner mitochondrial membrane to continue cardiolipin synthesis. Fourth, magnesium-dependent phosphatidate cytidylyltransferase catalyzes the conversion of PA into CDP-diacylglycerol. Fifth, CDP-diacylglycerol--glycerol-3-phosphate 3-phosphatidyltransferase synthesizes phosphatidylglycerophosphate (PGP). Sixth, phosphatidylglycerophosphatase and protein-tyrosine phosphatase dephosphorylates PGP to form phosphatidylglycerol (PG). Last, cardiolipin synthase catalyzes the synthesis of cardiolipin by transferring a phosphatidyl group from a second CDP-diacylglycerol to PG. It requires a divalent metal cation cofactor.

References
PMID 15057822, PMID 22673903, PMID 15489334, PMID 15632090